Phosphatidylcholine Biosynthesis PC(18:3(6Z,9Z,12Z)/22:0) (SMP0070218, PW071234)

Organism: Mus musculus
Category: Metabolite Pathway / Metabolic

Description
Phosphatidylcholines (PC) are a class of phospholipids that incorporate a phosphocholine headgroup into a diacylglycerol backbone. They are the most abundant phospholipid in eukaryotic cell membranes and has both structural and signalling roles. In eukaryotes, there exist two phosphatidylcholine biosynthesis pathways: the Kennedy pathway and the methylation pathway. The Kennedy pathway begins with the direct phosphorylation of free choline into phosphocholine followed by conversion into CDP-choline and subsequently phosphatidylcholine. It is the major synthesis route in animals. The methylation pathway involves the 3 successive methylations of phosphatidylethanolamine to form phosphatidylcholine. The first reaction of the Kennedy pathway involves the cytosol-localized enzyme choline/ethanolamine kinase catalyzing the conversion of choline into phosphocholine. Second, choline-phosphate cytidylyltransferase, localized to the endoplasmic reticulum membrane, catalyzes the conversion of phosphocholine to CDP-choline. Last, choline/ethanolaminephosphotransferase catalyzes phosphatidylcholine biosynthesis from CDP-choline. It requires either magnesium or manganese ions as cofactors. A parallel Kennedy pathway forms phosphatidylethanolamine from ethanolamine - the only difference being a different enzyme, ethanolamine-phosphate cytidylyltransferase, catalyzing the second step. Phosphatidylethanolamine is also synthesized from phosphatidylserine in the mitochondrial membrane by phosphatidylserine decarboxylase. Phosphatidylethanolamine funnels into the methylation pathway in which phosphatidylethanolamine N-methyltransferase (PEMT) then catalyzes three sequential N-methylation steps to convert phosphatidylethanolamine to phosphatidylcholine. PEMT uses S-adenosyl-L-methionine as a methyl donor.

Reactions and transport
1. PS(18:3(6Z,9Z,12Z)/22:0) => Carbon dioxide + PE(18:3(6Z,9Z,12Z)/22:0); catalyst: Phosphatidylserine decarboxylase proenzyme, mitochondrial (Pisd)
2. Transport: PE(18:3(6Z,9Z,12Z)/22:0) [Mitochondrial Inner Membrane] => PE(18:3(6Z,9Z,12Z)/22:0) [Mitochondrial membrane]
3. Transport: PE(18:3(6Z,9Z,12Z)/22:0) [Endoplasmic Reticulum Membrane] => PE(18:3(6Z,9Z,12Z)/22:0) [Mitochondrial membrane]
4. PE(18:3(6Z,9Z,12Z)/22:0) + S-Adenosylmethionine => S-Adenosylhomocysteine + PE-NMe(18:3(6Z,9Z,12Z)/22:0); catalyst: Phosphatidylethanolamine N-methyltransferase (Pemt)
5. PE-NMe(18:3(6Z,9Z,12Z)/22:0) + S-Adenosylmethionine => PE-NMe2(18:3(6Z,9Z,12Z)/22:0) + S-Adenosylhomocysteine; catalyst: Phosphatidylethanolamine N-methyltransferase (Pemt); EC 2.1.1.71
6. PE-NMe2(18:3(6Z,9Z,12Z)/22:0) + S-Adenosylmethionine => S-Adenosylhomocysteine + PC(18:3(6Z,9Z,12Z)/22:0); catalyst: Phosphatidylethanolamine N-methyltransferase (Pemt); EC 2.1.1.71
7. Transport: PC(18:3(6Z,9Z,12Z)/22:0) [Endoplasmic Reticulum Membrane] => PC(18:3(6Z,9Z,12Z)/22:0) [Mitochondrial membrane]
8. Ethanolamine + Adenosine triphosphate => Adenosine diphosphate + Hydrogen Ion + O-Phosphoethanolamine; catalyst: Choline kinase alpha (Chka); EC 2.7.1.82
9. Cytidine triphosphate + O-Phosphoethanolamine => CDP-Ethanolamine + Pyrophosphate; catalyst: Ethanolamine-phosphate cytidylyltransferase (Pcyt2); EC 2.7.7.14
10. CDP-Ethanolamine + DG(18:3(6Z,9Z,12Z)/22:0/0:0) => Cytidine monophosphate + PE(18:3(6Z,9Z,12Z)/22:0); catalyst: Choline/ethanolaminephosphotransferase 1 (Cept1)
11. Choline + Adenosine triphosphate => Adenosine diphosphate + Phosphorylcholine; catalyst: Choline kinase alpha (Chka)
12. Cytidine triphosphate + Phosphorylcholine => CDP-Choline + Pyrophosphate; catalyst: Choline-phosphate cytidylyltransferase A (Pcyt1a); EC 2.7.7.15
13. DG(18:3(6Z,9Z,12Z)/22:0/0:0) + CDP-Choline => Cytidine monophosphate + PC(18:3(6Z,9Z,12Z)/22:0) + Hydrogen Ion; catalyst: Choline/ethanolaminephosphotransferase 1 (Cept1)

Proteins
Choline-phosphate cytidylyltransferase A (Pcyt1a, P49586); Ethanolamine-phosphate cytidylyltransferase (Pcyt2, Q922E4); Choline kinase alpha (Chka, O54804); Choline/ethanolaminephosphotransferase 1 (Cept1, Q8BGS7); Phosphatidylethanolamine N-methyltransferase (Pemt, Q61907); Phosphatidylserine decarboxylase proenzyme, mitochondrial (Pisd, Q8BSF4)

Metabolites
Adenosine diphosphate; Adenosine triphosphate; CDP-Choline; CDP-Ethanolamine; Carbon dioxide; Choline; Cytidine monophosphate; Cytidine triphosphate; DG(18:3(6Z,9Z,12Z)/22:0/0:0); Ethanolamine; Hydrogen Ion; O-Phosphoethanolamine; PC(18:3(6Z,9Z,12Z)/22:0); PE(18:3(6Z,9Z,12Z)/22:0); PE-NMe(18:3(6Z,9Z,12Z)/22:0); PE-NMe2(18:3(6Z,9Z,12Z)/22:0); PS(18:3(6Z,9Z,12Z)/22:0); Phosphorylcholine; Pyrophosphate; S-Adenosylhomocysteine; S-Adenosylmethionine

References
PMID 15489334, PMID 21183079, PMID 19468303, PMID 15161093, PMID 12693553